L-carnitine degradation I in an organism or community that the file does not name
Subsystem of output_orthofinder_from_CFT073 (PaulineGHG/aucomana), a genome-scale metabolic model of an organism or community that the file does not name. It holds 4 reactions and 4 genes.

1. Probable crotonobetaine/carnitine-CoA ligase
   coenzyme A + L-carnitine + ATP → (R)-carnitinyl-CoA + AMP + diphosphate  (cytosol)
   Genes: UTI89_C0043

2. Carnitinyl-CoA dehydratase
   (R)-carnitinyl-CoA ⇌ H2O + crotonobetainyl-CoA  (cytosol)
   Genes: UTI89_C0042

3. Crotonobetainyl-CoA dehydrogenase
   crotonobetainyl-CoA + a reduced electron-transfer flavoprotein → γ-butyrobetainyl-CoA + an oxidized electron-transfer flavoprotein + H+  (cytosol)
   Genes: UTI89_C0045

4. Crotonobetainyl-CoA:carnitine CoA-transferase
   γ-butyrobetainyl-CoA + L-carnitine → γ-butyrobetaine + (R)-carnitinyl-CoA  (cytosol)
   Genes: UTI89_C0044

Genes: UTI89_C0042, UTI89_C0045, UTI89_C0043, UTI89_C0044